One subsystem of Model Exported from COBRA Toolbox (hongzhonglu/yeast_GEM_multi_omics_analysis), a genome-scale metabolic model of Saccharomyces cerevisiae S288C: 32 reactions and 22 genes.

- ATP + L-aspartate → 4-phospho-L-aspartate + ADP in the cytoplasm. aspartate kinase, encoded by HOM3 [YER052C].
- 4-phospho-L-aspartate + H+ + NADPH → L-aspartate 4-semialdehyde + NADP(+) + phosphate in the cytoplasm. aspartate-semialdehyde dehydrogenase, encoded by HOM2 [YDR158W].
- H+ + L-aspartate 4-semialdehyde + NADH → L-homoserine + NAD in the cytoplasm. homoserine dehydrogenase (NADH), encoded by HOM6 [YJR139C].
- ATP + L-homoserine → ADP + H+ + O-phospho-L-homoserine in the cytoplasm. homoserine kinase, encoded by THR1 [YHR025W].
- H2O + O-phospho-L-homoserine → L-threonine + phosphate in the cytoplasm. threonine synthase, encoded by THR4 [YCR053W].
- L-threonine → 2-oxobutanoate + ammonium in the cytoplasm. L-threonine deaminase, encoded by CHA1 [YCL064C].
- L-threonine → acetaldehyde + L-glycine in the cytoplasm. threonine aldolase, encoded by GLY1 [YEL046C].
- L-serine + THF ⇌ 5,10-methylenetetrahydrofolate + H2O + L-glycine in the cytoplasm. glycine hydroxymethyltransferase, encoded by SHM2 [YLR058C]. alternative MetaNetX ID MNXR124474 (PR #220)
- H+ + L-aspartate 4-semialdehyde + NADPH → L-homoserine + NADP(+) in the cytoplasm. homoserine dehydrogenase (NADP), encoded by HOM6 [YJR139C].
- L-allothreonine + NADP(+) ⇌ H+ + L-2-amino-3-oxobutanoate + NADPH in the cytoplasm. L-allo-threonine dehydrogenase, encoded by ORA1 [YMR226C].
- CoA + L-2-amino-3-oxobutanoate → acetyl-CoA + L-glycine in the cytoplasm. glycine C-acetyltransferase, no gene assigned.
- H+ + L-2-amino-3-oxobutanoate → aminoacetone + CO2 in the cytoplasm. L-2-amino-3-oxobutanoate decarboxylation (spontaneous), no gene assigned.
- aminoacetone + H2O + oxygen → ammonium + hydrogen peroxide + methylglyoxal in the cytoplasm. Aminoacetone:oxygen oxidoreductase(deaminating)(flavin-containing), no gene assigned.
- L-serine + NADP(+) → H+ + L-alpha-formylglycine + NADPH in the cytoplasm. L-serine dehydrogenase, encoded by ORA1 [YMR226C].
- L-serine + THF ⇌ 5,10-methylenetetrahydrofolate + H2O + L-glycine in the cytoplasm. glycine hydroxymethyltransferase, encoded by SHM1 [YBR263W]. alternative MetaNetX ID MNXR124474 (PR #220)
- L-glycine + NAD + THF → 5,10-methylenetetrahydrofolate + ammonium + CO2 + NADH in the cytoplasm. glycine cleavage system, encoded by GCV3 [YAL044C] and GCV1 [YDR019C] and LPD1 [YFL018C] and GCV2 [YMR189W].
- H+ + L-glycine + lipoamide → CO2 + S(8)-aminomethyldihydrolipoamide in the cytoplasm. glycine-cleavage complex (lipoamide), encoded by GCV3 [YAL044C] and GCV1 [YDR019C] and LPD1 [YFL018C] and GCV2 [YMR189W].
- S(8)-aminomethyldihydrolipoamide + THF → 5,10-methylenetetrahydrofolate + ammonium + dihydrolipoamide in the cytoplasm. glycine-cleavage system (lipoamide), encoded by GCV3 [YAL044C] and GCV1 [YDR019C] and LPD1 [YFL018C] and GCV2 [YMR189W].
- dihydrolipoamide + NAD → H+ + lipoamide + NADH in the cytoplasm. glycine-cleavage complex (lipoamide), encoded by (GCV3 [YAL044C] and GCV1 [YDR019C] and LPD1 [YFL018C] and GCV2 [YMR189W]) or (KGD2 [YDR148C] and LPD1 [YFL018C] and KGD1 [YIL125W]).
- L-glycine + lipoylprotein → CO2 + S(8)-aminomethyldihydrolipoylprotein in the cytoplasm. glycine-cleavage complex (lipoylprotein), encoded by GCV3 [YAL044C] and GCV1 [YDR019C] and LPD1 [YFL018C] and GCV2 [YMR189W]. model.S(606,395) curated (PR #222)
- H+ + S(8)-aminomethyldihydrolipoylprotein + THF → 5,10-methylenetetrahydrofolate + ammonium + dihydrolipoylprotein in the cytoplasm. glycine-cleavage complex (lipoylprotein), encoded by GCV3 [YAL044C] and GCV1 [YDR019C] and LPD1 [YFL018C] and GCV2 [YMR189W]. MetaNetX ID curated (PR #220) | KEGG ID curated (PR #220) | model.S(606,396) curated (PR #222)
- dihydrolipoylprotein + NAD → H+ + lipoylprotein + NADH in the cytoplasm. glycine-cleavage complex (lipoylprotein), encoded by GCV3 [YAL044C] and GCV1 [YDR019C] and LPD1 [YFL018C] and GCV2 [YMR189W].
- L-allothreonine → acetaldehyde + L-glycine in the cytoplasm. L-allo-threonine aldolase, encoded by GLY1 [YEL046C].
- L-threonine → 2-oxobutanoate + ammonium in the cytoplasm. L-threonine deaminase, encoded by ILV1 [YER086W].
- 3-phosphonato-D-glycerate(3-) + NAD → 3-phospho-hydroxypyruvate + H+ + NADH in the cytoplasm. phosphoglycerate dehydrogenase, encoded by SER3 [YER081W] or SER33 [YIL074C].
- 3-phospho-hydroxypyruvate + L-glutamate → 2-oxoglutarate + 3-phospho-serine in the cytoplasm. phosphoserine transaminase, encoded by SER1 [YOR184W].
- NAD + 2-hydroxyglutarate ⇌ 2-oxoglutarate + H+ + NADH in the cytoplasm. phosphoglycerate dehydrogenase, encoded by SER33 [YIL074C] or SER3 [YER081W]. metabolites observed in metabolomics data (PR #156)
- 3-phospho-serine + H2O → L-serine + phosphate in the cytoplasm. phosphoserine phosphatase (L-serine), encoded by SER2 [YGR208W].
- L-homocysteine + L-serine → H2O + L-cystathionine in the cytoplasm. cystathionine beta-synthase, encoded by CYS4 [YGR155W].
- L-serine → ammonium + pyruvate in the cytoplasm. L-serine deaminase, encoded by CHA1 [YCL064C].
- H2O + O-phospho-L-threonine → L-threonine + phosphate in the cytoplasm. acid phosphatase / phosphotransferase, no gene assigned.
- H2O + O-phosphonatooxy-D-serine(2-) ⇌ phosphate + D-Serine in the cytoplasm. D-O-Phosphoserine phosphohydrolase, no gene assigned.

Genes: HOM3, HOM2, CYS4, GCV3, GCV1, LPD1, GCV2, SHM2, SHM1, KGD2, KGD1, HOM6, THR1, GLY1, ORA1, CHA1, ILV1, SER3, SER33, SER2, SER1, THR4

Subsystem: Glycine, serine and threonine metabolism